Nucleotide metabolism - Paraburkholderia sprentiae
KEGG pathway pspw01232
Organism: Paraburkholderia sprentiae (Prokaryotes > Bacteria > Betaproteobacteria > Paraburkholderia)
Derived from the reference map by orthology, which does not show that the pathway is active here.
Class: Pathway map

Deoxyribonucleotide biosynthesis, ADP/GDP/CDP/UDP => dATP/dGTP/dCTP/dUTP (module M00053, complete in this genome)
Step 1: ADP => dADP. dADP + Thioredoxin disulfide + H2O <=> Thioredoxin + ADP (R02017, EC 1.17.4.1). Catalysed by ribonucleoside-diphosphate reductase alpha chain: BJG93_15175, BJG93_16855; ribonucleoside-diphosphate reductase beta chain: BJG93_15185.
Step 2: dADP <=> dATP. ATP + dADP <=> ADP + dATP (R01137, EC 2.7.4.6). Catalysed by nucleoside-diphosphate kinase: ndk (BJG93_03115).
Step 3: New starting compound: GDP => dGDP. dGDP + Thioredoxin disulfide + H2O <=> GDP + Thioredoxin (R02019, EC 1.17.4.1). Catalysed by ribonucleoside-diphosphate reductase alpha chain: BJG93_15175, BJG93_16855; ribonucleoside-diphosphate reductase beta chain: BJG93_15185.
Step 4: dGDP <=> dGTP. ATP + dGDP <=> ADP + dGTP (R01857, EC 2.7.4.6). Catalysed by nucleoside-diphosphate kinase: ndk.
Step 5: New starting compound: CDP => dCDP. dCDP + Thioredoxin disulfide + H2O <=> Thioredoxin + CDP (R02024, EC 1.17.4.1). Catalysed by ribonucleoside-diphosphate reductase alpha chain: BJG93_15175, BJG93_16855; ribonucleoside-diphosphate reductase beta chain: BJG93_15185.
Step 6: dCDP <=> dCTP. ATP + dCDP <=> ADP + dCTP (R02326, EC 2.7.4.6). Catalysed by nucleoside-diphosphate kinase: ndk.
Step 7: New starting compound: UDP <=> dUDP. dUDP + Thioredoxin disulfide + H2O <=> Thioredoxin + UDP (R02018, EC 1.17.4.1). Catalysed by ribonucleoside-diphosphate reductase alpha chain: BJG93_15175, BJG93_16855; ribonucleoside-diphosphate reductase beta chain: BJG93_15185.
Step 8: dUDP <=> dUTP. ATP + dUDP <=> ADP + dUTP (R02331, EC 2.7.4.6). Catalysed by nucleoside-diphosphate kinase: ndk.

Pyrimidine deoxyribonucleotide biosynthesis, UDP => dTTP (module M00938, complete in this genome)
Step 1: UDP <=> dUDP. Reaction R02018 (BJG93_15175, BJG93_16855, BJG93_15185), as in step 7 of module M00053.
Step 2: dUDP <=> dUTP. Reaction R02331 (ndk), as in step 8 of module M00053.
Step 3: dUTP => dUMP. dUTP + H2O <=> dUMP + Diphosphate (R02100, EC 3.6.1.23). Catalysed by dUTP diphosphatase: dut (BJG93_00115).
Step 4: dUMP => dTMP. dUMP + 5,10-Methylenetetrahydrofolate <=> Dihydrofolate + dTMP (R02101, EC 2.1.1.45). Catalysed by thymidylate synthase: BJG93_01420.
Step 5: dTMP => dTDP. ATP + dTMP <=> ADP + dTDP (R02094, EC 2.7.4.9). Catalysed by dTMP kinase: tmk (BJG93_05150).
Step 6: dTDP <=> dTTP. ATP + dTDP <=> ADP + dTTP (R02093, EC 2.7.4.6). Catalysed by nucleoside-diphosphate kinase: ndk.

Guanine ribonucleotide biosynthesis, IMP => GDP,GTP (module M00050, complete in this genome)
Step 1: IMP => Xanthosine 5'-phosphate. IMP + NAD+ + H2O <=> Xanthosine 5'-phosphate + NADH + H+ (R01130, EC 1.1.1.205). Catalysed by IMP dehydrogenase: guaB (BJG93_03700).
Step 2: Xanthosine 5'-phosphate => GMP. ATP + Xanthosine 5'-phosphate + Ammonia <=> AMP + Diphosphate + GMP (R01230, EC 6.3.5.2). Catalysed by GMP synthase (glutamine-hydrolysing): guaA (BJG93_03710), BJG93_12840. Alternatively: ATP + Xanthosine 5'-phosphate + L-Glutamine + H2O <=> AMP + Diphosphate + GMP + L-Glutamate (R01231, EC 6.3.5.2). Catalysed by GMP synthase (glutamine-hydrolysing): guaA, BJG93_12840.
Step 3: GMP <=> GDP. ATP + GMP <=> ADP + GDP (R00332, EC 2.7.4.8). Catalysed by guanylate kinase: gmk (BJG93_00820).
Step 4: GDP <=> GTP. ATP + GDP <=> ADP + GTP (R00330, EC 2.7.4.6). Catalysed by nucleoside-diphosphate kinase: ndk.

Pyrimidine ribonucleotide biosynthesis, UMP => UDP/UTP,CDP/CTP (module M00052, complete in this genome)
Step 1: UMP <=> UDP. ATP + UMP <=> ADP + UDP (R00158, EC 2.7.4.22). Catalysed by uridylate kinase: pyrH (BJG93_03590).
Step 2: UDP <=> UTP. ATP + UDP <=> ADP + UTP (R00156, EC 2.7.4.6). Catalysed by nucleoside-diphosphate kinase: ndk.
Step 3: UTP => CTP. ATP + UTP + Ammonia <=> ADP + Orthophosphate + CTP (R00571, EC 6.3.4.2). Catalysed by CTP synthase: BJG93_03025. Alternatively: ATP + UTP + L-Glutamine + H2O <=> ADP + Orthophosphate + CTP + L-Glutamate (R00573, EC 6.3.4.2). Catalysed by CTP synthase: BJG93_03025.
Step 4: CTP <=> CDP. ATP + CDP <=> ADP + CTP (R00570, EC 2.7.4.6). Catalysed by nucleoside-diphosphate kinase: ndk.

Adenine ribonucleotide degradation, AMP => Urate (module M00958, complete in this genome)
Step 1: AMP => IMP. Reaction R00181. No gene is listed for this step.
Step 2: IMP => Inosine. IMP + H2O <=> Inosine + Orthophosphate (R01126, EC 3.1.3.5). Catalysed by 5'-nucleotidase: BJG93_00635, BJG93_10830; 5'/3'-nucleotidase: surE (BJG93_05815), surE (BJG93_26390).
Step 3: From the substrate of step 1: AMP => Adenosine. AMP + H2O <=> Adenosine + Orthophosphate (R00183, EC 3.1.3.5). Catalysed by 5'-nucleotidase: BJG93_00635, BJG93_10830; 5'/3'-nucleotidase: surE.
Step 4: Adenosine => Inosine. Adenosine + H2O <=> Inosine + Ammonia (R01560, EC 3.5.4.4). Catalysed by purine-nucleoside/S-methyl-5'-thioadenosine phosphorylase / adenosine deaminase: pgeF (BJG93_05775).
Step 5: Inosine <=> Hypoxanthine. Inosine + Orthophosphate <=> Hypoxanthine + alpha-D-Ribose 1-phosphate (R01863, EC 2.4.2.1). Catalysed by purine-nucleoside/S-methyl-5'-thioadenosine phosphorylase / adenosine deaminase: pgeF; purine/pyrimidine-nucleoside phosphorylase: BJG93_24430.
Step 6: Hypoxanthine => Xanthine. Hypoxanthine + NAD+ + H2O <=> Xanthine + NADH + H+ (R01768, EC 1.17.1.4). Catalysed by xanthine dehydrogenase YagR molybdenum-binding subunit: BJG93_18635, BJG93_26565; xanthine dehydrogenase YagS FAD-binding subunit: BJG93_18630, BJG93_26560; xanthine dehydrogenase small subunit: xdhA (BJG93_01035), xdhA (BJG93_10020); xanthine dehydrogenase large subunit: xdhB (BJG93_01030), xdhB (BJG93_10015); xanthine dehydrogenase YagT iron-sulfur-binding subunit: BJG93_18625, BJG93_26555.
Step 7: Xanthine => Urate. Xanthine + NAD+ + H2O <=> Urate + NADH + H+ (R02103, EC 1.17.1.4). Catalysed by xanthine dehydrogenase YagR molybdenum-binding subunit: BJG93_18635, BJG93_26565; xanthine dehydrogenase YagS FAD-binding subunit: BJG93_18630, BJG93_26560; xanthine dehydrogenase small subunit: xdhA; xanthine dehydrogenase large subunit: xdhB; xanthine dehydrogenase YagT iron-sulfur-binding subunit: BJG93_18625, BJG93_26555.

Adenine ribonucleotide biosynthesis, IMP => ADP,ATP (module M00049, complete in this genome)
Step 1: IMP => N6-(1,2-Dicarboxyethyl)-AMP. GTP + IMP + L-Aspartate <=> GDP + Orthophosphate + N6-(1,2-Dicarboxyethyl)-AMP (R01135, EC 6.3.4.4). Catalysed by adenylosuccinate synthase: BJG93_03185, BJG93_11850.
Step 2: N6-(1,2-Dicarboxyethyl)-AMP => AMP. N6-(1,2-Dicarboxyethyl)-AMP <=> Fumarate + AMP (R01083, EC 4.3.2.2). Catalysed by adenylosuccinate lyase: purB (BJG93_15480).
Step 3: AMP <=> ADP. ATP + AMP <=> 2 ADP (R00127, EC 2.7.4.3). Catalysed by adenylate kinase: adk (BJG93_16325).
Step 4: ADP <=> ATP. ATP + NDP <=> ADP + Nucleoside triphosphate (R00331, EC 2.7.4.6). Catalysed by nucleoside-diphosphate kinase: ndk.

Guanine ribonucleotide degradation, GMP => Urate (module M00959, complete in this genome)
Step 1: GMP => Guanosine. GMP + H2O <=> Guanosine + Orthophosphate (R01227, EC 3.1.3.5). Catalysed by 5'-nucleotidase: BJG93_00635, BJG93_10830; 5'/3'-nucleotidase: surE.
Step 2: Guanosine <=> Guanine. Guanosine + Orthophosphate <=> Guanine + alpha-D-Ribose 1-phosphate (R02147, EC 2.4.2.1). Catalysed by purine-nucleoside/S-methyl-5'-thioadenosine phosphorylase / adenosine deaminase: pgeF; purine/pyrimidine-nucleoside phosphorylase: BJG93_24430.
Step 3: Guanine => Xanthine. Guanine + H2O <=> Xanthine + Ammonia (R01676, EC 3.5.4.3). Catalysed by guanine deaminase: guaD (BJG93_01015).
Step 4: Xanthine => Urate. Reaction R02103 (BJG93_18635, BJG93_26565, BJG93_18630, BJG93_26560, xdhA, xdhB, BJG93_18625, BJG93_26555), as in step 7 of module M00958.

Further reactions
- AMP => Adenine. AMP + H2O <=> Adenine + D-Ribose 5-phosphate (R00182, EC 3.2.2.4). Catalysed by AMP nucleosidase: BJG93_20760.
- Adenine <=> AMP. AMP + Diphosphate <=> Adenine + 5-Phospho-alpha-D-ribose 1-diphosphate (R00190, EC 2.4.2.7). Catalysed by adenine phosphoribosyltransferase: BJG93_10970.
- Adenine => Hypoxanthine. Adenine + H2O <=> Hypoxanthine + Ammonia (R01244, EC 3.5.4.2). Catalysed by adenine deaminase: BJG93_01020.
- Hypoxanthine => IMP. IMP + Diphosphate <=> Hypoxanthine + 5-Phospho-alpha-D-ribose 1-diphosphate (R01132, EC 2.4.2.8). Catalysed by hypoxanthine phosphoribosyltransferase: BJG93_15150.
- dGTP => Deoxyguanosine. dGTP + H2O <=> Deoxyguanosine + Triphosphate (R01856, EC 3.1.5.1). Catalysed by dGTPase: BJG93_14250.
- dGMP => Deoxyguanosine. dGMP + H2O <=> Deoxyguanosine + Orthophosphate (R01968, EC 3.1.3.5). Catalysed by 5'-nucleotidase: BJG93_00635, BJG93_10830; 5'/3'-nucleotidase: surE.
- Guanine => GMP. GMP + Diphosphate <=> Guanine + 5-Phospho-alpha-D-ribose 1-diphosphate (R01229, EC 2.4.2.8). Catalysed by hypoxanthine phosphoribosyltransferase: BJG93_15150.
- dGMP <=> dGDP. ATP + dGMP <=> ADP + dGDP (R02090, EC 2.7.4.8). Catalysed by guanylate kinase: gmk.
- Cytosine => Uracil. Cytosine + H2O <=> Uracil + Ammonia (R00974, EC 3.5.4.1). Catalysed by cytosine/creatinine deaminase: BJG93_02845.
- Uracil => UMP. UMP + Diphosphate <=> Uracil + 5-Phospho-alpha-D-ribose 1-diphosphate (R00966, EC 2.4.2.9). Catalysed by uracil phosphoribosyltransferase: upp (BJG93_08085); pyrimidine operon attenuation protein / uracil phosphoribosyltransferase: pyrR (BJG93_09850).
- UMP => Uridine. UMP + H2O <=> Uridine + Orthophosphate (R00963, EC 3.1.3.5). Catalysed by 5'-nucleotidase: BJG93_00635, BJG93_10830; 5'/3'-nucleotidase: surE.
- Uridine <=> Uracil. Uridine + Orthophosphate <=> Uracil + alpha-D-Ribose 1-phosphate (R01876, EC 2.4.2.2). Catalysed by purine/pyrimidine-nucleoside phosphorylase: BJG93_24430.
- CMP => Cytidine. CMP + H2O <=> Cytidine + Orthophosphate (R00511, EC 3.1.3.5). Catalysed by 5'-nucleotidase: BJG93_00635, BJG93_10830; 5'/3'-nucleotidase: surE.
- CMP <=> CDP. ATP + CMP <=> ADP + CDP (R00512, EC 2.7.4.25). Catalysed by CMP/dCMP kinase: cmk (BJG93_01180).
- Cytidine <=> Cytosine. Cytidine + Orthophosphate <=> Cytosine + alpha-D-Ribose 1-phosphate (R02296, EC 2.4.2.2). Catalysed by purine/pyrimidine-nucleoside phosphorylase: BJG93_24430.
- dUMP => dUDP. ATP + dUMP <=> ADP + dUDP (R02098, EC 2.7.4.9). Catalysed by dTMP kinase: tmk.
- dUMP => Deoxyuridine. dUMP + H2O <=> Deoxyuridine + Orthophosphate (R02102, EC 3.1.3.5). Catalysed by 5'-nucleotidase: BJG93_00635, BJG93_10830; 5'/3'-nucleotidase: surE.
- dCMP => Deoxycytidine. dCMP + H2O <=> Deoxycytidine + Orthophosphate (R01664, EC 3.1.3.5). Catalysed by 5'-nucleotidase: BJG93_00635, BJG93_10830; 5'/3'-nucleotidase: surE.
- dCMP <=> dCDP. ATP + dCMP <=> ADP + dCDP (R01665, EC 2.7.4.25). Catalysed by CMP/dCMP kinase: cmk.
- dCTP => dUTP. dCTP + H2O <=> dUTP + Ammonia (R02325, EC 3.5.4.13). Catalysed by dCTP deaminase: dcd (BJG93_09050).
- dTMP => Thymidine. dTMP + H2O <=> Thymidine + Orthophosphate (R01569, EC 3.1.3.5). Catalysed by 5'-nucleotidase: BJG93_00635, BJG93_10830; 5'/3'-nucleotidase: surE.
- Thymidine <=> Thymine. Thymidine + Orthophosphate <=> Thymine + 2-Deoxy-D-ribose 1-phosphate (R01570, EC 2.4.2.2). Catalysed by purine/pyrimidine-nucleoside phosphorylase: BJG93_24430.
- dTTP => dTMP. dTTP + H2O <=> dTMP + Diphosphate (R11323, EC 3.6.1.-). Catalysed by nucleoside triphosphate pyrophosphatase: BJG93_08120.
- Inosine => Hypoxanthine. Inosine + H2O <=> Hypoxanthine + D-Ribose (R01770, EC 3.2.2.1). Catalysed by purine nucleosidase: BJG93_16935.
- Adenosine <=> AMP. ATP + Adenosine <=> ADP + AMP (R00185, EC 2.7.1.20). Catalysed by adenosine kinase: BJG93_15200.
- Adenosine => Adenine. Adenosine + H2O <=> Adenine + D-Ribose (R01245, EC 3.2.2.1). Catalysed by purine nucleosidase: BJG93_16935.
- Adenosine <=> Adenine. Adenosine + Orthophosphate <=> Adenine + alpha-D-Ribose 1-phosphate (R01561, EC 2.4.2.1). Catalysed by purine-nucleoside/S-methyl-5'-thioadenosine phosphorylase / adenosine deaminase: pgeF; purine/pyrimidine-nucleoside phosphorylase: BJG93_24430.
- Xanthine => Xanthosine 5'-phosphate. Xanthosine 5'-phosphate + Diphosphate <=> Xanthine + 5-Phospho-alpha-D-ribose 1-diphosphate (R02142, EC 2.4.2.8). Catalysed by hypoxanthine phosphoribosyltransferase: BJG93_15150.
- Xanthosine 5'-phosphate => Xanthosine. Xanthosine 5'-phosphate + H2O <=> Xanthosine + Orthophosphate (R02719, EC 3.1.3.5). Catalysed by 5'-nucleotidase: BJG93_00635, BJG93_10830; 5'/3'-nucleotidase: surE.
- Xanthosine => Xanthine. Xanthosine + H2O <=> Xanthine + D-Ribose (R02143, EC 3.2.2.1). Catalysed by purine nucleosidase: BJG93_16935.
- Xanthosine <=> Xanthine. Xanthosine + Orthophosphate <=> Xanthine + alpha-D-Ribose 1-phosphate (R02297, EC 2.4.2.1). Catalysed by purine/pyrimidine-nucleoside phosphorylase: BJG93_24430.
- UTP => UMP. UTP + H2O <=> UMP + Diphosphate (R00662, EC 3.6.1.-). Catalysed by nucleoside triphosphate pyrophosphatase: BJG93_08120; UTP pyrophosphatase: BJG93_02695.
- CTP => CMP. CTP + H2O <=> CMP + Diphosphate (R00515, EC 3.6.1.-). Catalysed by nucleoside triphosphate pyrophosphatase: BJG93_08120.
- Guanosine => Guanine. Guanosine + H2O <=> Guanine + D-Ribose (R01677, EC 3.2.2.1). Catalysed by purine nucleosidase: BJG93_16935.
- XTP => Xanthosine 5'-phosphate. XTP + H2O <=> Xanthosine 5'-phosphate + Diphosphate (R02720, EC 3.6.1.66). Catalysed by XTP/dITP diphosphohydrolase: rdgB (BJG93_00805).
- dIDP <=> dITP. ATP + dIDP <=> ADP + dITP (R03530, EC 2.7.4.6). Catalysed by nucleoside-diphosphate kinase: ndk.
- dITP => 2'-Deoxyinosine 5'-phosphate. dITP + H2O <=> 2'-Deoxyinosine 5'-phosphate + Diphosphate (R03531, EC 3.6.1.66). Catalysed by XTP/dITP diphosphohydrolase: rdgB.
- 2'-Deoxyinosine 5'-phosphate => Deoxyinosine. 2'-Deoxyinosine 5'-phosphate + H2O <=> Deoxyinosine + Orthophosphate (R12958, EC 3.1.3.5). Catalysed by 5'-nucleotidase: BJG93_00635, BJG93_10830; 5'/3'-nucleotidase: surE.
- IDP <=> ITP. ATP + IDP <=> ADP + ITP (R00722, EC 2.7.4.6). Catalysed by nucleoside-diphosphate kinase: ndk.
- dAMP <=> dADP. ATP + dAMP <=> ADP + dADP (R01547, EC 2.7.4.3). Catalysed by adenylate kinase: adk.
- dAMP => Deoxyadenosine. dAMP + H2O <=> Deoxyadenosine + Orthophosphate (R02088, EC 3.1.3.5). Catalysed by 5'-nucleotidase: BJG93_00635, BJG93_10830; 5'/3'-nucleotidase: surE.

Modules complete in this genome
- Adenine ribonucleotide biosynthesis, IMP => ADP,ATP (M00049)
- Guanine ribonucleotide biosynthesis, IMP => GDP,GTP (M00050)
- Pyrimidine ribonucleotide biosynthesis, UMP => UDP/UTP,CDP/CTP (M00052)
- Deoxyribonucleotide biosynthesis, ADP/GDP/CDP/UDP => dATP/dGTP/dCTP/dUTP (M00053)
- Pyrimidine deoxyribonucleotide biosynthesis, UDP => dTTP (M00938)
- Guanine ribonucleotide degradation, GMP => Urate (M00959)
- Adenine ribonucleotide degradation, AMP => Urate (M00958)
